Cofactor and Prosthetic Group Metabolism in an organism or community that the file does not name
Subsystem of SRR9275121.asm1 (Gibbons-Lab/2021_microbiome_course_data), a genome-scale metabolic model of an organism or community that the file does not name. It holds 17 reactions and 14 genes.
The model file names no subsystems; reactions are grouped by the subsystem or pathway that their identifiers have in BiGG, VMH, KEGG or MetaCyc, so a group may be only a fragment of its pathway.

reaction | equation | compartment | EC | gene rule | PMID
4-(cytidine 5'-diphospho)-2-C-methyl-D-erythritol kinase | 4-(cytidine 5'-diphospho)-2-C-methyl-D-erythritol + ATP -> 2-phospho-4-(cytidine 5'-diphospho)-2-C-methyl-D-erythritol + ADP + H+ | cytosol | - | k141_51_394 | -
Dephospho-CoA kinase | ATP + Dephospho-CoA -> ADP + CoA + H+ | cytosol | - | k141_15_22 | -
GTP cyclohydrolase II | GTP + 3 H2O -> 2 5 Diamino 6 hydroxy 4 5 phosphoribosylamino pyrimidine + Formate + 2 H+ + Diphosphate | cytosol | - | - | -
ATP:GTP 3'-diphosphotransferase | ATP + GTP -> AMP + Guanosine 3'-diphosphate 5'-triphosphate + H+ | cytosol | 2.7.6.5 | k141_25_38 or k141_25_66 | -
Hydroxymethylpyrimidine kinase (ATP) | 4-Amino-5-hydroxymethyl-2-methylpyrimidine + ATP -> 4-Amino-2-methyl-5-phosphomethylpyrimidine + ADP + H+ | cytosol | - | k141_25_202 | -
Lipoate-ATP adenylate transferase | ATP + H+ + Lipoate -> Lipoyl-AMP + Diphosphate | cytosol | - | k141_12_7 | -
NAD kinase | ATP + NAD+ -> ADP + NADP+ + H+ | cytosol | - | k141_47_52 | -
Phosphopantothenate-cysteine ligase | D-4'-Phosphopantothenate + CTP + L-Cysteine -> N-((R)-4-Phosphopantothenoyl)-L-cysteine + CMP + Diphosphate + H+ | cytosol | - | k141_33_201 | -
Riboflavin kinase | ATP + Riboflavin C17H20N4O6 -> ADP + FMN C17H19N4O9P + H+ | cytosol | - | k141_51_34 | -
FMN adenylyltransferase | ATP + FMN C17H19N4O9P + H+ -> FAD + Diphosphate | cytosol | - | k141_51_34 | -
Riboflavin synthase | 4-(1-D-Ribitylamino)-5-aminouracil + 3,4-dihydroxy-2-butanone 4-phosphate -> 6,7-Dimethyl-8-(1-D-ribityl)lumazine + 2 H2O + Phosphate | cytosol | - | - | -
Staphyloferrin A Mediated Iron Acquisition | Fe2+ + Staphyloferrin A <-> Iron bound extracellular staphyloferrin A | extracellular space | - | k141_25_75 | -
Staphyloferrin B Mediated Iron Acquisition | Fe2+ + Staphyloferrin B <-> Iron bound extracellular staphyloferrin B | extracellular space | - | k141_25_75 | -
Hydrogen peroxide reductase (thioredoxin) | Hydrogen peroxide + Reduced thioredoxin -> 2 H2O + Oxidized thioredoxin | cytosol | 1.11.1.15, 1.11.1.16 | k141_14_11 or k141_47_59 | -
Glycine-cleavage complex | GcvH N6-(lipoyl)lysine + Glycine + H+ -> CO2 + S-Aminomethyldihydrolipoylprotein (gcvH) | cytosol | - | k141_14_16 | -
Glycine cleavage complex | S-Aminomethyldihydrolipoylprotein (gcvH) + 5,6,7,8-Tetrahydrofolate -> Dihydrolipolprotein (gcvH) + 5,10-Methylenetetrahydrofolate + Ammonium | cytosol | - | k141_14_16 | -
Glycine-cleavage complex | Dihydrolipolprotein (gcvH) + NAD+ <-> GcvH N6-(lipoyl)lysine + H+ + NADH | cytosol | - | k141_14_16 and k141_47_14 | -

Genes: k141_51_394, k141_15_22, k141_51_34, k141_14_16, k141_47_14, k141_25_38, k141_25_66, k141_25_202, k141_12_7, k141_47_52, k141_33_201, k141_25_75, k141_14_11, k141_47_59